One subsystem of 1732.0 (lanl/friendlyNets), a genome-scale metabolic model of Eubacterium oxidoreducens: 10 reactions and 22 genes.
The model file names no subsystems; reactions are grouped by the subsystem or pathway that their identifiers have in BiGG, VMH, KEGG or MetaCyc, so a group may be only a fragment of its pathway.

1. ATP:oxaloacetate carboxy-lyase (transphosphorylating;phosphoenolpyruvate-forming), EC 4.1.1.49
   Oxaloacetate + ATP => CO2 + Phosphoenolpyruvate + ADP  (cytosol)
   Genes: SDB08881.1

2. ATP:pyruvate 2-O-phosphotransferase, EC 2.7.1.40
   ATP + Pyruvate => ADP + Phosphoenolpyruvate + H+  (cytosol)
   Genes: SDB06473.1

3. D-Glyceraldehyde-3-phosphate:NAD+ oxidoreductase(phosphorylating), EC 1.2.1.12, 1.2.1.59
   NAD + Phosphate + Glyceraldehyde3-phosphate <=> 1,3-Bisphospho-D-glycerate + NADH + H+  (cytosol)
   Genes: SDB16227.1

4. ATP:3-phospho-D-glycerate 1-phosphotransferase, EC 2.7.2.3
   3-Phosphoglycerate + ATP <=> ADP + 1,3-Bisphospho-D-glycerate  (cytosol)
   Genes: SDB16238.1

5. beta-D-Glucose 6-phosphate ketol-isomerase, EC 5.3.1.9
   beta-D-Glucose 6-phosphate <=> D-fructose-6-phosphate  (cytosol)
   Genes: SDB01802.1 or SDB06589.1

6. D-glyceraldehyde-3-phosphate aldose-ketose-isomerase, EC 5.3.1.1
   Glyceraldehyde3-phosphate <=> Glycerone-phosphate  (cytosol)
   Genes: SDB16250.1

7. 2-Phospho-D-glycerate 2,3-phosphomutase, EC 5.4.2.1, 5.4.2.11, 5.4.2.12
   2-Phospho-D-glycerate <=> 3-Phosphoglycerate  (cytosol)
   Genes: SDB16274.1

8. Ethanol:NAD+ oxidoreductase, EC 1.1.1.1, 1.1.1.71
   Ethanol + NAD <=> NADH + H+ + Acetaldehyde  (cytosol)
   Genes: SDB33590.1 or SDB22014.1 or SDB11836.1

9. pyruvate:thiamin diphosphate acetaldehydetransferase (decarboxylating), EC 1.2.4.1, 2.2.1.6, 4.1.1.1
   Pyruvate + TPP + H+ => 2-Hydroxyethyl-ThPP + CO2  (cytosol)
   Genes: (SDB26257.1 or SDB08797.1) and (SDB26267.1 or SDB13165.1)

10. pyruvate:ferredoxin 2-oxidoreductase (CoA-acetylating), EC 1.2.7.-, 1.2.7.1
   CoA + Pyruvate + 2 Oxidizedferredoxin => CO2 + Acetyl-CoA + H+ + 2 Reducedferredoxin  (cytosol)
   Genes: SDB33464.1 or SDB02576.1 or SDB02563.1 or SDB33471.1 or SDB02542.1 or SDB33492.1 or SDB33485.1

Genes: SDB08881.1, SDB06473.1, SDB16227.1, SDB01802.1, SDB06589.1, SDB16250.1, SDB16238.1, SDB16274.1, SDB33590.1, SDB22014.1, SDB11836.1, SDB26257.1, SDB08797.1, SDB26267.1, SDB13165.1, SDB33464.1, SDB02576.1, SDB02563.1, SDB33471.1, SDB02542.1, SDB33492.1, SDB33485.1

Subsystem: Glycolysis / Gluconeogenesis